KBase model GCF_000025085.1: Pantothenate and CoA biosynthesis
Organism: Staphylococcus lugdunensis HKU09-01
11 reactions and 10 genes.
The model file names no subsystems; reactions are grouped by the subsystem or pathway that their identifiers have in BiGG, VMH, KEGG or MetaCyc, so a group may be only a fragment of its pathway.

1. CoA:apo-[acyl-carrier-protein] pantetheinephosphotransferase, EC 2.7.8.-, 2.7.8.7
   CoA + apo-ACP <-> Adenosine 3-5-bisphosphate + ACP  (cytosol)
   Genes: SLGD_RS04590
   KEGG R01625

2. ATP:pantothenate 4'-phosphotransferase, EC 2.7.1.33
   ATP + PAN <-> ADP + H+ + 4-phosphopantothenate  (cytosol)
   Genes: SLGD_RS04340
   KEGG R03018

3. (R)-4'-Phosphopantothenate:L-cysteine ligase, EC 6.3.2.5
   CTP + L-Cysteine + 4-phosphopantothenate -> PPi + CMP + 2 H+ + (R)-4'-Phosphopantothenoyl-L-cysteine  (cytosol)
   Genes: SLGD_RS08280
   KEGG R04231

4. N-[(R)-4'-Phosphopantothenoyl]-L-cysteine carboxy-lyase, EC 4.1.1.36
   H+ + (R)-4'-Phosphopantothenoyl-L-cysteine -> CO2 + Phosphopantetheine  (cytosol)
   Genes: SLGD_RS08280
   KEGG R03269

5. ATP:pantetheine-4'-phosphate adenylyltransferase, EC 2.7.7.3
   ATP + Phosphopantetheine <-> PPi + Dephospho-CoA  (cytosol)
   Genes: SLGD_RS08560
   KEGG R03035

6. ATP:dephospho-CoA 3'-phosphotransferase, EC 2.7.1.24
   ATP + Dephospho-CoA -> ADP + CoA + H+  (cytosol)
   Genes: SLGD_RS06045
   KEGG R00130

7. (R)-4'-Phosphopantothenate:L-cysteine ligase, EC 6.3.2.5, 6.3.2.51
   ATP + L-Cysteine + 4-phosphopantothenate -> PPi + AMP + 2 H+ + (R)-4'-Phosphopantothenoyl-L-cysteine  (cytosol)
   Genes: SLGD_RS08280
   KEGG R04230

8. (R)-Pantoate:NADP+ 2-oxidoreductase, EC 1.1.1.169
   NADP + Pantoate <-> NADPH + H+ + 2-Dehydropantoate  (cytosol)
   Genes: SLGD_RS04695 or (SLGD_RS02710 and SLGD_RS00545 and SLGD_RS00395)
   KEGG R02472

9. 2,3-Dihydroxy-3-methylbutanoate:NADP+ oxidoreductase (isomerizing), EC 1.1.1.86
   NADPH + H+ + ALCTT <-> NADP + 2,3-Dihydroxy-isovalerate  (cytosol)
   Genes: SLGD_RS04695
   KEGG R03051

10. 2,3-Dihydroxy-3-methylbutanoate hydro-lyase, EC 4.2.1.9
   2,3-Dihydroxy-isovalerate -> H2O + 3-Methyl-2-oxobutanoate  (cytosol)
   Genes: SLGD_RS04710
   KEGG R01209

11. 5,10-Methylenetetrahydrofolate:3-methyl-2-oxobutanoate hydroxymethyltransferase, EC 2.1.2.11
   H2O + 3-Methyl-2-oxobutanoate + 5-10-Methylenetetrahydrofolate -> Tetrahydrofolate + 2-Dehydropantoate  (cytosol)
   KEGG R01226